# Riboflavin metabolism - Jeongeupia sp. USM3
KEGG pathway jeu00740
Organism: Jeongeupia sp. USM3 (Prokaryotes > Bacteria > Betaproteobacteria > Jeongeupia)
Projected from a reference pathway through KEGG orthologs, so not all of it need apply to this organism.
Only part of this genome's gene assignments is listed here.
Class: Metabolism > Metabolism of cofactors and vitamins

## Riboflavin biosynthesis, plants and bacteria, GTP => riboflavin/FMN/FAD (module M00125, partly present)
1) GTP => 2,5-Diamino-6-(5-phospho-D-ribosylamino)pyrimidin-4(3H)-one. GTP + 4 H2O <=> Formate + 2,5-Diamino-6-(5-phospho-D-ribosylamino)pyrimidin-4(3H)-one + 2 Orthophosphate (R00425, EC 3.5.4.25). Catalysed by GTP cyclohydrolase II: BJP62_06755; 3,4-dihydroxy 2-butanone 4-phosphate synthase / GTP cyclohydrolase II: BJP62_00805.
2) 2,5-Diamino-6-(5-phospho-D-ribosylamino)pyrimidin-4(3H)-one => 5-Amino-6-(5'-phosphoribosylamino)uracil. 2,5-Diamino-6-(5-phospho-D-ribosylamino)pyrimidin-4(3H)-one + H2O <=> 5-Amino-6-(5'-phosphoribosylamino)uracil + Ammonia (R03459, EC 3.5.4.26). Catalysed by diaminohydroxyphosphoribosylaminopyrimidine deaminase / 5-amino-6-(5-phosphoribosylamino)uracil reductase: BJP62_00790.
3) 5-Amino-6-(5'-phosphoribosylamino)uracil => 5-Amino-6-(5'-phospho-D-ribitylamino)uracil. 5-Amino-6-(5'-phospho-D-ribitylamino)uracil + NADP+ <=> 5-Amino-6-(5'-phosphoribosylamino)uracil + NADPH + H+ (R03458, EC 1.1.1.193). Catalysed by diaminohydroxyphosphoribosylaminopyrimidine deaminase / 5-amino-6-(5-phosphoribosylamino)uracil reductase: BJP62_00790.
4) 5-Amino-6-(5'-phospho-D-ribitylamino)uracil => 5-Amino-6-(1-D-ribitylamino)uracil. Reaction R07280.
5) New starting compound: D-Ribulose 5-phosphate => L-3,4-Dihydroxybutan-2-one 4-phosphate. D-Ribulose 5-phosphate <=> L-3,4-Dihydroxybutan-2-one 4-phosphate + Formate (R07281, EC 4.1.99.12). Catalysed by 3,4-dihydroxy 2-butanone 4-phosphate synthase: BJP62_08460; 3,4-dihydroxy 2-butanone 4-phosphate synthase / GTP cyclohydrolase II: BJP62_00805.
6) 5-Amino-6-(1-D-ribitylamino)uracil + L-3,4-Dihydroxybutan-2-one 4-phosphate => 6,7-Dimethyl-8-(D-ribityl)lumazine. 5-Amino-6-(1-D-ribitylamino)uracil + L-3,4-Dihydroxybutan-2-one 4-phosphate <=> 6,7-Dimethyl-8-(D-ribityl)lumazine + 2 H2O + Orthophosphate (R04457, EC 2.5.1.78). Catalysed by 6,7-dimethyl-8-ribityllumazine synthase: BJP62_00810.
7) 6,7-Dimethyl-8-(D-ribityl)lumazine => Riboflavin. 2 6,7-Dimethyl-8-(D-ribityl)lumazine <=> Riboflavin + 5-Amino-6-(1-D-ribitylamino)uracil (R00066, EC 2.5.1.9). Catalysed by riboflavin synthase: BJP62_00800.
8) Riboflavin => FMN. ATP + Riboflavin <=> ADP + FMN (R00549, EC 2.7.1.26). Catalysed by riboflavin kinase / FMN adenylyltransferase: BJP62_02275.
9) FMN => FAD. ATP + FMN <=> Diphosphate + FAD (R00161, EC 2.7.7.2). Catalysed by riboflavin kinase / FMN adenylyltransferase: BJP62_02275.

## Further reactions
- Dimethylallyl phosphate + Reduced FMN => Prenylated FMNH2. Dimethylallyl phosphate + Reduced FMN <=> Prenylated FMNH2 + Orthophosphate (R11225, EC 2.5.1.129). Catalysed by flavin prenyltransferase: BJP62_13185.
- FMN => Reduced FMN. Reduced FMN + NADP+ <=> FMN + NADPH + H+ (R05706, EC 1.5.1.38). Catalysed by FMN reductase: BJP62_10050.
- Dimethylallyl diphosphate => Dimethylallyl phosphate. Dimethylallyl diphosphate + H2O <=> Dimethylallyl phosphate + Orthophosphate (R12896, EC 3.6.1.-). Catalysed by ADP-ribose diphosphatase: BJP62_07285, BJP62_17515.
- Prenol => Dimethylallyl phosphate. Prenol + ATP <=> Dimethylallyl phosphate + ADP (R12897, EC 2.7.1.-). Catalysed by hydroxyethylthiazole kinase: BJP62_12215.
